A KEGG organism pathway
Organism: Thermothelomyces thermophilus (Eukaryotes > Fungi > Ascomycetes > Sordariomycetes) (part 4 of 9)
Derived from the reference map by orthology, which does not show that the pathway is active here.

Reaction sequence 60 (genes listed for only part of it):
6. trans-Tetradec-2-enoyl-CoA <=> (S)-3-Hydroxytetradecanoyl-CoA. (S)-3-Hydroxytetradecanoyl-CoA <=> trans-Tetradec-2-enoyl-CoA + H2O (R04740, EC 4.2.1.17). Catalysed by enoyl-CoA hydratase: MYCTH_2303755.
7. (S)-3-Hydroxytetradecanoyl-CoA <=> 3-Oxotetradecanoyl-CoA. Reaction R04739. No gene is listed for this step.
8. 3-Oxotetradecanoyl-CoA <=> Lauroyl-CoA + Acetyl-CoA. Lauroyl-CoA + Acetyl-CoA <=> CoA + 3-Oxotetradecanoyl-CoA (R03858, EC 2.3.1.16). Catalysed by acetyl-CoA acyltransferase 1: MYCTH_108115, MYCTH_111331, MYCTH_2307188.
9. Lauroyl-CoA <=> 2-trans-Dodecenoyl-CoA. Lauroyl-CoA + FAD <=> 2-trans-Dodecenoyl-CoA + FADH2 (R03857, EC 1.3.8.7). Catalysed by acyl-CoA dehydrogenase: MYCTH_2301430.
10. 2-trans-Dodecenoyl-CoA <=> (S)-3-Hydroxydodecanoyl-CoA. (S)-3-Hydroxydodecanoyl-CoA <=> 2-trans-Dodecenoyl-CoA + H2O (R04170, EC 4.2.1.17). Catalysed by enoyl-CoA hydratase: MYCTH_2303755.
11. (S)-3-Hydroxydodecanoyl-CoA <=> 3-Oxododecanoyl-CoA. Reaction R04741. No gene is listed for this step.
12. 3-Oxododecanoyl-CoA <=> Decanoyl-CoA + Acetyl-CoA. Decanoyl-CoA + Acetyl-CoA <=> CoA + 3-Oxododecanoyl-CoA (R04742, EC 2.3.1.16). Catalysed by acetyl-CoA acyltransferase 1: MYCTH_108115, MYCTH_111331, MYCTH_2307188.
13. Decanoyl-CoA <=> trans-Dec-2-enoyl-CoA. Decanoyl-CoA + FAD <=> trans-Dec-2-enoyl-CoA + FADH2 (R04754, EC 1.3.8.7). Catalysed by acyl-CoA dehydrogenase: MYCTH_2301430.
14. trans-Dec-2-enoyl-CoA <=> (S)-Hydroxydecanoyl-CoA. (S)-Hydroxydecanoyl-CoA <=> trans-Dec-2-enoyl-CoA + H2O (R04744, EC 4.2.1.17). Catalysed by enoyl-CoA hydratase: MYCTH_2303755.
15. (S)-Hydroxydecanoyl-CoA <=> 3-Oxodecanoyl-CoA. Reaction R04743. No gene is listed for this step.
16. 3-Oxodecanoyl-CoA <=> Octanoyl-CoA + Acetyl-CoA. Octanoyl-CoA + Acetyl-CoA <=> CoA + 3-Oxodecanoyl-CoA (R03778, EC 2.3.1.16). Catalysed by acetyl-CoA acyltransferase 1: MYCTH_108115, MYCTH_111331, MYCTH_2307188.
17. Octanoyl-CoA <=> trans-Oct-2-enoyl-CoA. Octanoyl-CoA + FAD <=> trans-Oct-2-enoyl-CoA + FADH2 (R03777, EC 1.3.8.7). Catalysed by acyl-CoA dehydrogenase: MYCTH_2301430.
18. trans-Oct-2-enoyl-CoA <=> (S)-3-Hydroxyoctanoyl-CoA. (S)-3-Hydroxyoctanoyl-CoA <=> trans-Oct-2-enoyl-CoA + H2O (R04746, EC 4.2.1.17). Catalysed by enoyl-CoA hydratase: MYCTH_2303755.
19. (S)-3-Hydroxyoctanoyl-CoA <=> 3-Oxooctanoyl-CoA. Reaction R04745. No gene is listed for this step.
20. 3-Oxooctanoyl-CoA <=> Hexanoyl-CoA + Acetyl-CoA. Hexanoyl-CoA + Acetyl-CoA <=> CoA + 3-Oxooctanoyl-CoA (R04747, EC 2.3.1.16). Catalysed by acetyl-CoA acyltransferase 1: MYCTH_108115, MYCTH_111331, MYCTH_2307188.
21. Hexanoyl-CoA <=> trans-Hex-2-enoyl-CoA. Hexanoyl-CoA + FAD <=> trans-Hex-2-enoyl-CoA + FADH2 (R04751, EC 1.3.8.5, 1.3.8.7). Catalysed by acyl-CoA dehydrogenase: MYCTH_2301430; short-chain 2-methylacyl-CoA dehydrogenase: MYCTH_2310435.
22. trans-Hex-2-enoyl-CoA <=> (S)-Hydroxyhexanoyl-CoA. (S)-Hydroxyhexanoyl-CoA <=> trans-Hex-2-enoyl-CoA + H2O (R04749, EC 4.2.1.17). Catalysed by enoyl-CoA hydratase: MYCTH_2303755.
23. (S)-Hydroxyhexanoyl-CoA <=> 3-Oxohexanoyl-CoA. Reaction R04748. No gene is listed for this step.
24. 3-Oxohexanoyl-CoA <=> Butanoyl-CoA + Acetyl-CoA. Acetyl-CoA + Butanoyl-CoA <=> CoA + 3-Oxohexanoyl-CoA (R01177, EC 2.3.1.16, 2.3.1.9). Catalysed by acetyl-CoA C-acetyltransferase: MYCTH_105847, MYCTH_2298614; acetyl-CoA acyltransferase 1: MYCTH_108115, MYCTH_111331, MYCTH_2307188.
25. Butanoyl-CoA <=> Crotonoyl-CoA. Butanoyl-CoA + FAD <=> FADH2 + Crotonoyl-CoA (R01175, EC 1.3.8.7). Catalysed by acyl-CoA dehydrogenase: MYCTH_2301430; short-chain 2-methylacyl-CoA dehydrogenase: MYCTH_2310435.
26. Crotonoyl-CoA <=> (S)-3-Hydroxybutanoyl-CoA. (S)-3-Hydroxybutanoyl-CoA <=> Crotonoyl-CoA + H2O (R03026, EC 4.2.1.17). Catalysed by enoyl-CoA hydratase: MYCTH_2303755.
27. (S)-3-Hydroxybutanoyl-CoA <=> Acetoacetyl-CoA. Reaction R01975. No gene is listed for this step.
28. Acetoacetyl-CoA <=> Acetyl-CoA. Reaction R00238 (MYCTH_105847, MYCTH_2298614, MYCTH_108115, MYCTH_111331, MYCTH_2307188), as in step 1 of reaction sequence 18.

Reaction sequence 61 (genes listed for only part of it):
1. trans,trans-Farnesyl diphosphate <=> Presqualene diphosphate. Reaction R00702 (MYCTH_112159), as in step 1 of reaction sequence 2.
2. Presqualene diphosphate <=> Squalene. Reaction R02872 (MYCTH_112159), as in step 2 of reaction sequence 2.
3. Squalene <=> (S)-2,3-Epoxysqualene. Reaction R02874 (MYCTH_2299088), as in step 3 of reaction sequence 2.
4. (S)-2,3-Epoxysqualene <=> Lanosterol. Reaction R03199 (MYCTH_2301508), as in step 4 of reaction sequence 2.
5. Lanosterol <=> 4,4-Dimethyl-5alpha-cholesta-8,14,24-trien-3beta-ol. Reaction R05640 (MYCTH_110187), as in step 5 of reaction sequence 2.
6. 4,4-Dimethyl-5alpha-cholesta-8,14,24-trien-3beta-ol <=> 14-Demethyllanosterol. Reaction R05639 (MYCTH_50083), as in step 6 of reaction sequence 2.
7. 14-Demethyllanosterol <=> 4alpha-Methylzymosterol-4-carboxylate. Reaction R07509 (MYCTH_109638), as in step 7 of reaction sequence 2.
8. 4alpha-Methylzymosterol-4-carboxylate <=> 3-Keto-4-methylzymosterol. Reaction R07494 (MYCTH_122939), as in step 8 of reaction sequence 2.
9. 3-Keto-4-methylzymosterol <=> 4alpha-Methylzymosterol. Reaction R07495 (MYCTH_69410), as in step 9 of reaction sequence 2.
10. 4alpha-Methylzymosterol <=> 4alpha-Carboxy-5alpha-cholesta-8,24-dien-3beta-ol. Reaction R12403 (MYCTH_109638), as in step 10 of reaction sequence 2.
11. 4alpha-Carboxy-5alpha-cholesta-8,24-dien-3beta-ol <=> Zymosterone. Reaction R12404 (MYCTH_122939), as in step 11 of reaction sequence 2.
12. Zymosterone <=> Zymosterol. Reaction R12405 (MYCTH_69410), as in step 12 of reaction sequence 2.
13. Zymosterol <=> 5alpha-Cholest-8-en-3beta-ol. Zymosterol + NADPH + H+ <=> 5alpha-Cholest-8-en-3beta-ol + NADP+ (R07498, EC 1.3.1.72). Catalysed by Delta24-sterol reductase: MYCTH_2306485.
14. 5alpha-Cholest-8-en-3beta-ol <=> Lathosterol. Lathosterol <=> 5alpha-Cholest-8-en-3beta-ol (R03353, EC 5.3.3.5). Catalysed by cholestenol Delta-isomerase: MYCTH_2118284, MYCTH_56173.
15. Lathosterol <=> 7-Dehydrocholesterol. Lathosterol + 2 Ferrocytochrome b5 + Oxygen + 2 H+ <=> 7-Dehydrocholesterol + 2 Ferricytochrome b5 + 2 H2O (R07215, EC 1.14.19.20). Catalysed by Delta7-sterol 5-desaturase: MYCTH_112329.
16. 7-Dehydrocholesterol <=> Cholesterol. Reaction R01451 or R01456. No gene is listed for this step.

Reaction sequence 62 (genes listed for only part of it):
1. GTP <=> Formamidopyrimidine nucleoside triphosphate. GTP + H2O <=> Formamidopyrimidine nucleoside triphosphate (R00428, EC 3.5.4.16). Catalysed by GTP cyclohydrolase IA: MYCTH_2300003.
2. Formamidopyrimidine nucleoside triphosphate <=> 2,5-Diaminopyrimidine nucleoside triphosphate. Formamidopyrimidine nucleoside triphosphate + H2O <=> 2,5-Diaminopyrimidine nucleoside triphosphate + Formate (R05046, EC 3.5.4.16). Catalysed by GTP cyclohydrolase IA: MYCTH_2300003.
3. 2,5-Diaminopyrimidine nucleoside triphosphate <=> 2,5-Diamino-6-(5'-triphosphoryl-3',4'-trihydroxy-2'-oxopentyl)-amino-4-oxopyrimidine (R05048, EC 3.5.4.16). Catalysed by GTP cyclohydrolase IA: MYCTH_2300003.
4. 2,5-Diamino-6-(5'-triphosphoryl-3',4'-trihydroxy-2'-oxopentyl)-amino-4-oxopyrimidine <=> 7,8-Dihydroneopterin 3'-triphosphate. 7,8-Dihydroneopterin 3'-triphosphate + H2O <=> 2,5-Diamino-6-(5'-triphosphoryl-3',4'-trihydroxy-2'-oxopentyl)-amino-4-oxopyrimidine (R04639, EC 3.5.4.16). Catalysed by GTP cyclohydrolase IA: MYCTH_2300003.
5. 7,8-Dihydroneopterin 3'-triphosphate <=> Dihydroneopterin phosphate. Reaction R04638. No gene is listed for this step.
6. Dihydroneopterin phosphate <=> 7,8-Dihydroneopterin. Reaction R04621. No gene is listed for this step.
  Alternative to steps 5-6: 7,8-Dihydroneopterin 3'-triphosphate <=> 7,8-Dihydroneopterin. 7,8-Dihydroneopterin 3'-triphosphate + 3 H2O <=> 7,8-Dihydroneopterin + 3 Orthophosphate (R04620, EC 3.1.3.1). Catalysed by alkaline phosphatase: MYCTH_2304549; alkaline phosphatase D: MYCTH_116363, MYCTH_2138498.
7. 7,8-Dihydroneopterin <=> 6-(Hydroxymethyl)-7,8-dihydropterin. Reaction R03504. No gene is listed for this step.
8. 6-(Hydroxymethyl)-7,8-dihydropterin <=> 6-Hydroxymethyl-7,8-dihydropterin diphosphate. ATP + 6-(Hydroxymethyl)-7,8-dihydropterin <=> AMP + 6-Hydroxymethyl-7,8-dihydropterin diphosphate (R03503, EC 2.7.6.3). Catalysed by 2-amino-4-hydroxy-6-hydroxymethyldihydropteridine diphosphokinase / dihydropteroate synthase: MYCTH_2068493.
9. From the product of step 7: 6-(Hydroxymethyl)-7,8-dihydropterin <=> Dihydropteroate. 6-(Hydroxymethyl)-7,8-dihydropterin + 4-Aminobenzoate <=> Dihydropteroate + H2O (R03066, EC 2.5.1.15). Catalysed by 2-amino-4-hydroxy-6-hydroxymethyldihydropteridine diphosphokinase / dihydropteroate synthase: MYCTH_2068493.
10. From the product of step 8: 6-Hydroxymethyl-7,8-dihydropterin diphosphate <=> Dihydropteroate. 6-Hydroxymethyl-7,8-dihydropterin diphosphate + 4-Aminobenzoate <=> Diphosphate + Dihydropteroate (R03067, EC 2.5.1.15). Catalysed by 2-amino-4-hydroxy-6-hydroxymethyldihydropteridine diphosphokinase / dihydropteroate synthase: MYCTH_2068493.
11. Dihydropteroate <=> Dihydrofolate. ATP + Dihydropteroate + L-Glutamate <=> ADP + Orthophosphate + Dihydrofolate (R02237, EC 6.3.2.12, 6.3.2.17). Catalysed by folylpolyglutamate synthase: MYCTH_2049934, MYCTH_2293954; dihydrofolate synthase: MYCTH_2300611.
12. Dihydrofolate <=> Tetrahydrofolate. Tetrahydrofolate + NAD+ <=> Dihydrofolate + NADH + H+ (R00936, EC 1.5.1.3). Catalysed by dihydrofolate reductase: MYCTH_2303933. Alternatively: Tetrahydrofolate + NADP+ <=> Dihydrofolate + NADPH + H+ (R00939, EC 1.5.1.3). Catalysed by dihydrofolate reductase: MYCTH_2303933.

Reaction sequence 63:
1. 1-Phosphatidyl-D-myo-inositol <=> (GlcNAc)1 (Ino-P)1. UDP-N-acetyl-D-glucosamine + 1-Phosphatidyl-D-myo-inositol <=> UDP + G00143 (R05916, EC 2.4.1.198). Catalysed by phosphatidylinositol N-acetylglucosaminyltransferase subunit A: MYCTH_2312966; phosphatidylinositol N-acetylglucosaminyltransferase subunit H: MYCTH_2113569; phosphatidylinositol N-acetylglucosaminyltransferase subunit C: MYCTH_2297811; phosphatidylinositol N-acetylglucosaminyltransferase subunit Q: MYCTH_2308744; phosphatidylinositol N-acetylglucosaminyltransferase subunit P: MYCTH_2122496; dolichol phosphate-mannose biosynthesis regulatory protein: MYCTH_2315106.
2. (GlcNAc)1 (Ino-P)1 <=> (GlcN)1 (Ino-P)1. G00143 + H2O <=> G00144 + Acetate (R05917, EC 3.5.1.89). Catalysed by N-acetylglucosaminylphosphatidylinositol deacetylase: MYCTH_2315009.
3. (GlcN)1 (Ino-P)1 <=> (GlcN)1 (Ino(acyl)-P)1. G00144 + Palmitoyl-CoA <=> G00145 + CoA (R05918, EC 2.3.-.-). Catalysed by glucosaminylphosphatidylinositol acyltransferase: MYCTH_2294037.
4. (GlcN)1 (Ino(acyl)-P)1 <=> (GlcN)1 (Ino(acyl)-P)1 (Man)1. Dolichyl phosphate D-mannose + G00145 <=> Dolichyl phosphate + G00146 (R05919, EC 2.4.1.-). Catalysed by GPI mannosyltransferase 1 subunit M: MYCTH_2309021.
5. (GlcN)1 (Ino(acyl)-P)1 (Man)1 <=> (GlcN)1 (Ino(acyl)-P)1 (Man)2. G00146 + Dolichyl phosphate D-mannose <=> G13128 + Dolichyl phosphate (R12350, EC 2.4.1.-). Catalysed by GPI mannosyltransferase 2: MYCTH_2306681.
6. (GlcN)1 (Ino(acyl)-P)1 (Man)2 <=> (GlcN)1 (Ino(acyl)-P)1 (Man)2 (EtN)1 (P)1. G13128 + Phosphatidylethanolamine <=> G00148 + 1,2-Diacyl-sn-glycerol (R12351, EC 2.7.-.-). Catalysed by GPI ethanolamine phosphate transferase 1: MYCTH_2298702.
7. (GlcN)1 (Ino(acyl)-P)1 (Man)2 (EtN)1 (P)1 <=> (GlcN)1 (Ino(acyl)-P)1 (Man)3 (EtN)1 (P)1. Dolichyl phosphate D-mannose + G00148 <=> Dolichyl phosphate + G00149 (R05922, EC 2.4.1.-). Catalysed by GPI mannosyltransferase 3: MYCTH_2303565.
8. (GlcN)1 (Ino(acyl)-P)1 (Man)3 (EtN)1 (P)1 <=> (GlcN)1 (Ino(acyl)-P)1 (Man)3 (EtN)2 (P)2. Phosphatidylethanolamine + G00149 <=> 1,2-Diacyl-sn-glycerol + G13044 (R08107, EC 2.7.-.-). Catalysed by GPI ethanolamine phosphate transferase 2/3 subunit F: MYCTH_2300547; GPI ethanolamine phosphate transferase 3 subunit O: MYCTH_2305041.
9. (GlcN)1 (Ino(acyl)-P)1 (Man)3 (EtN)2 (P)2 <=> (GlcN)1 (Ino(acyl)-P)1 (Man)3 (EtN)3 (P)3. Phosphatidylethanolamine + G13044 <=> 1,2-Diacyl-sn-glycerol + G13152 (R12702, EC 2.7.-.-). Catalysed by GPI ethanolamine phosphate transferase 2/3 subunit F: MYCTH_2300547; ethanolamine phosphate transferase 2 subunit G: MYCTH_2303639.

Reaction sequence 64 (genes listed for only part of it):
1. L-Glutamate <=> L-Glutamyl-tRNA(Glu). tRNA(Glu) + L-Glutamate + ATP <=> L-Glutamyl-tRNA(Glu) + Diphosphate + AMP (R05578, EC 6.1.1.17). Catalysed by glutamyl-tRNA synthetase: MYCTH_2134157, MYCTH_2301594.
2. L-Glutamyl-tRNA(Glu) <=> (S)-4-Amino-5-oxopentanoate. Reaction R04109. No gene is listed for this step.
3. (S)-4-Amino-5-oxopentanoate <=> 5-Aminolevulinate. 5-Aminolevulinate <=> (S)-4-Amino-5-oxopentanoate (R02272, EC 5.4.3.8). Catalysed by glutamate-1-semialdehyde 2,1-aminomutase: MYCTH_2309422.
4. 5-Aminolevulinate <=> Porphobilinogen. Reaction R00036 (MYCTH_2300401), as in step 2 of reaction sequence 16.
5. Porphobilinogen <=> Hydroxymethylbilane. Reaction R00084 (MYCTH_2301500), as in step 3 of reaction sequence 16.
6. Hydroxymethylbilane <=> Uroporphyrinogen III. Reaction R03165 (MYCTH_2067725), as in step 4 of reaction sequence 16.
7. Uroporphyrinogen III <=> Coproporphyrinogen III. Reaction R03197 (MYCTH_2294991), as in step 5 of reaction sequence 16.
8. Coproporphyrinogen III <=> Protoporphyrinogen IX. Reaction R03220 (MYCTH_112612), as in step 6 of reaction sequence 16.
9. Protoporphyrinogen IX <=> Protoporphyrin. Reaction R03222 (MYCTH_2294760), as in step 7 of reaction sequence 16.
10. Protoporphyrin <=> Heme. Reaction R00310 (MYCTH_2298996), as in step 8 of reaction sequence 16.

Reaction sequence 65:
1. L-Glutamine <=> Carbamoyl phosphate. 2 ATP + L-Glutamine + HCO3- + H2O <=> 2 ADP + Orthophosphate + L-Glutamate + Carbamoyl phosphate (R00575, EC 6.3.5.5). Catalysed by carbamoyl-phosphate synthase large subunit: MYCTH_2296800; carbamoyl-phosphate synthase small subunit: MYCTH_2314123; carbamoyl-phosphate synthase / aspartate carbamoyltransferase: MYCTH_2299023.
2. Carbamoyl phosphate <=> N-Carbamoyl-L-aspartate. Carbamoyl phosphate + L-Aspartate <=> Orthophosphate + N-Carbamoyl-L-aspartate (R01397, EC 2.1.3.2). Catalysed by carbamoyl-phosphate synthase / aspartate carbamoyltransferase: MYCTH_2299023.
3. N-Carbamoyl-L-aspartate <=> (S)-Dihydroorotate. (S)-Dihydroorotate + H2O <=> N-Carbamoyl-L-aspartate (R01993, EC 3.5.2.3). Catalysed by dihydroorotase: MYCTH_2302752.
4. (S)-Dihydroorotate <=> Orotate. (S)-Dihydroorotate + Fumarate <=> Orotate + Succinate (R01867, EC 1.3.98.1). Catalysed by dihydroorotate dehydrogenase (fumarate): MYCTH_2302739. Alternatively: (S)-Dihydroorotate + Quinone <=> Orotate + Hydroquinone (R01868, EC 1.3.5.2). Catalysed by dihydroorotate dehydrogenase: MYCTH_2140530.
5. Orotate + 5-Phospho-alpha-D-ribose 1-diphosphate <=> Orotidine 5'-phosphate. Orotidine 5'-phosphate + Diphosphate <=> Orotate + 5-Phospho-alpha-D-ribose 1-diphosphate (R01870, EC 2.4.2.10). Catalysed by orotate phosphoribosyltransferase: MYCTH_2299207; uridine monophosphate synthetase: MYCTH_2311494.
6. Orotidine 5'-phosphate <=> UMP. Orotidine 5'-phosphate <=> UMP + CO2 (R00965, EC 4.1.1.23). Catalysed by uridine monophosphate synthetase: MYCTH_2311494.

Reaction sequence 66 (genes listed for only part of it):
1. D-Ribulose 1,5-bisphosphate <=> 2-Phosphoglycolate + 3-Phospho-D-glycerate. Reaction R03140. No gene is listed for this step.
2. 2-Phosphoglycolate <=> Glycolate. Reaction R01334. No gene is listed for this step.
3. Glycolate + Oxygen <=> Glyoxylate + Hydrogen peroxide. Reaction R00475. No gene is listed for this step.
4. Hydrogen peroxide => Oxygen. 2 Hydrogen peroxide <=> Oxygen + 2 H2O (R00009, EC 1.11.1.6). Catalysed by catalase: MYCTH_2299739, cat1 (MYCTH_80916).
5. From the product of step 3: Glyoxylate + L-Glutamate <=> 2-Oxoglutarate + Glycine. Glycine + 2-Oxoglutarate <=> Glyoxylate + L-Glutamate (R00372, EC 2.6.1.44). Catalysed by alanine-glyoxylate transaminase / serine-glyoxylate transaminase / serine-pyruvate transaminase: MYCTH_2311910.
  Alternative to step 5: Glyoxylate <=> Glycine. L-Alanine + Glyoxylate <=> Pyruvate + Glycine (R00369, EC 2.6.1.44). Catalysed by alanine-glyoxylate transaminase / serine-glyoxylate transaminase / serine-pyruvate transaminase: MYCTH_2311910.
6. Glycine <=> L-Serine. Reaction R00945 (MYCTH_2067613, MYCTH_2307642), as in step 1 of reaction sequence 26.
7. L-Serine + Glyoxylate <=> Hydroxypyruvate + Glycine (R00588, EC 2.6.1.45). Catalysed by alanine-glyoxylate transaminase / serine-glyoxylate transaminase / serine-pyruvate transaminase: MYCTH_2311910.
8. Hydroxypyruvate <=> D-Glycerate. D-Glycerate + NAD+ <=> Hydroxypyruvate + NADH + H+ (R01388, EC 1.1.1.26). Catalysed by glyoxylate reductase: MYCTH_109533.
9. D-Glycerate <=> 3-Phospho-D-glycerate. ATP + D-Glycerate <=> ADP + 3-Phospho-D-glycerate (R01514, EC 2.7.1.31). Catalysed by D-glycerate 3-kinase: MYCTH_58873.
10. From the product of step 7: Glycine <=> Ammonia. Reaction R01221 (MYCTH_2311083, MYCTH_2309210, MYCTH_2313750, MYCTH_2301499), as in step 4 of reaction sequence 33.

Reaction sequence 67 (genes listed for only part of it):
1. L-Glutamyl-tRNA(Glu) <=> (S)-4-Amino-5-oxopentanoate. Reaction R04109. No gene is listed for this step.
2. (S)-4-Amino-5-oxopentanoate <=> 5-Aminolevulinate. Reaction R02272 (MYCTH_2309422), as in step 3 of reaction sequence 64.
3. 5-Aminolevulinate <=> Porphobilinogen. Reaction R00036 (MYCTH_2300401), as in step 2 of reaction sequence 16.
4. Porphobilinogen <=> Hydroxymethylbilane. Reaction R00084 (MYCTH_2301500), as in step 3 of reaction sequence 16.
5. Hydroxymethylbilane <=> Uroporphyrinogen III. Reaction R03165 (MYCTH_2067725), as in step 4 of reaction sequence 16.
6. Uroporphyrinogen III <=> Precorrin 2. 2 S-Adenosyl-L-methionine + Uroporphyrinogen III <=> 2 S-Adenosyl-L-homocysteine + Precorrin 2 (R03194, EC 2.1.1.107). Catalysed by uroporphyrin-III C-methyltransferase: MYCTH_2297319.
7. Precorrin 2 <=> Sirohydrochlorin. Precorrin 2 + NAD+ <=> Sirohydrochlorin + NADH + H+ (R03947, EC 1.3.1.76). Catalysed by precorrin-2 dehydrogenase / sirohydrochlorin ferrochelatase: MYCTH_2305681.
8. Sirohydrochlorin <=> Siroheme. Siroheme + 2 H+ <=> Fe2+ + Sirohydrochlorin (R02864, EC 4.99.1.4). Catalysed by precorrin-2 dehydrogenase / sirohydrochlorin ferrochelatase: MYCTH_2305681.

Reaction sequence 68 (genes listed for only part of it):
1. L-Glutamyl-tRNA(Glu) <=> (S)-4-Amino-5-oxopentanoate. Reaction R04109. No gene is listed for this step.
2. (S)-4-Amino-5-oxopentanoate <=> 5-Aminolevulinate. Reaction R02272 (MYCTH_2309422), as in step 3 of reaction sequence 64.
3. 5-Aminolevulinate <=> Porphobilinogen. Reaction R00036 (MYCTH_2300401), as in step 2 of reaction sequence 16.
4. Porphobilinogen <=> Hydroxymethylbilane. Reaction R00084 (MYCTH_2301500), as in step 3 of reaction sequence 16.
5. Hydroxymethylbilane <=> Uroporphyrinogen III. Reaction R03165 (MYCTH_2067725), as in step 4 of reaction sequence 16.
6. Uroporphyrinogen III <=> Coproporphyrinogen III. Reaction R03197 (MYCTH_2294991), as in step 5 of reaction sequence 16.
7. Coproporphyrinogen III <=> Coproporphyrin III. Coproporphyrinogen III + 3 Oxygen <=> Coproporphyrin III + 3 Hydrogen peroxide (R04178, EC 1.3.3.15). Catalysed by protoporphyrinogen/coproporphyrinogen III oxidase: MYCTH_2294760.
8. Coproporphyrin III <=> Fe-coproporphyrin III. Fe-coproporphyrin III + 2 H+ <=> Coproporphyrin III + Fe2+ (R11329, EC 4.99.1.9). Catalysed by protoporphyrin/coproporphyrin ferrochelatase: MYCTH_2298996.
9. Fe-coproporphyrin III <=> Heme. Reaction R11522. No gene is listed for this step.

Reaction sequence 69 (genes listed for only part of it):
1. GTP <=> 2,5-Diamino-6-(5-phospho-D-ribosylamino)pyrimidin-4(3H)-one. GTP + 4 H2O <=> Formate + 2,5-Diamino-6-(5-phospho-D-ribosylamino)pyrimidin-4(3H)-one + 2 Orthophosphate (R00425, EC 3.5.4.25). Catalysed by GTP cyclohydrolase II: MYCTH_2303043.
2. 2,5-Diamino-6-(5-phospho-D-ribosylamino)pyrimidin-4(3H)-one => 2,5-Diamino-6-(5-phospho-D-ribitylamino)pyrimidin-4(3H)-one. 2,5-Diamino-6-(5-phospho-D-ribosylamino)pyrimidin-4(3H)-one + NADH + H+ <=> 2,5-Diamino-6-(5-phospho-D-ribitylamino)pyrimidin-4(3H)-one + NAD+ (R09375, EC 1.1.1.302). Catalysed by 2,5-diamino-6-(ribosylamino)-4(3H)-pyrimidinone 5'-phosphate reductase: MYCTH_40367. Alternatively: 2,5-Diamino-6-(5-phospho-D-ribosylamino)pyrimidin-4(3H)-one + NADPH + H+ <=> 2,5-Diamino-6-(5-phospho-D-ribitylamino)pyrimidin-4(3H)-one + NADP+ (R09376, EC 1.1.1.302). Catalysed by 2,5-diamino-6-(ribosylamino)-4(3H)-pyrimidinone 5'-phosphate reductase: MYCTH_40367.
3. 2,5-Diamino-6-(5-phospho-D-ribitylamino)pyrimidin-4(3H)-one <=> 5-Amino-6-(5'-phospho-D-ribitylamino)uracil. Reaction R09377. No gene is listed for this step.
4. 5-Amino-6-(5'-phospho-D-ribitylamino)uracil <=> 5-Amino-6-(1-D-ribitylamino)uracil. Reaction R07280. No gene is listed for this step.
5. New starting compound: D-Ribulose 5-phosphate <=> L-3,4-Dihydroxybutan-2-one 4-phosphate. D-Ribulose 5-phosphate <=> L-3,4-Dihydroxybutan-2-one 4-phosphate + Formate (R07281, EC 4.1.99.12). Catalysed by 3,4-dihydroxy 2-butanone 4-phosphate synthase: MYCTH_2306540.
6. 5-Amino-6-(1-D-ribitylamino)uracil + L-3,4-Dihydroxybutan-2-one 4-phosphate <=> 6,7-Dimethyl-8-(D-ribityl)lumazine. 5-Amino-6-(1-D-ribitylamino)uracil + L-3,4-Dihydroxybutan-2-one 4-phosphate <=> 6,7-Dimethyl-8-(D-ribityl)lumazine + 2 H2O + Orthophosphate (R04457, EC 2.5.1.78). Catalysed by 6,7-dimethyl-8-ribityllumazine synthase: MYCTH_2076088.
7. 6,7-Dimethyl-8-(D-ribityl)lumazine <=> Riboflavin. 2 6,7-Dimethyl-8-(D-ribityl)lumazine <=> Riboflavin + 5-Amino-6-(1-D-ribitylamino)uracil (R00066, EC 2.5.1.9). Catalysed by riboflavin synthase: MYCTH_2029952.
8. Riboflavin <=> FMN. ATP + Riboflavin <=> ADP + FMN (R00549, EC 2.7.1.26). Catalysed by riboflavin kinase: MYCTH_53055.
9. FMN <=> FAD. ATP + FMN <=> Diphosphate + FAD (R00161, EC 2.7.7.2). Catalysed by FAD synthetase: MYCTH_2303360.

Reaction sequence 70 (genes listed for only part of it):
1. AMP <=> IMP. AMP + H2O <=> IMP + Ammonia (R00181, EC 3.5.4.6). Catalysed by AMP deaminase: MYCTH_2296944.
2. IMP <=> Inosine. IMP + H2O <=> Inosine + Orthophosphate (R01126, EC 3.1.3.99, 3.1.3.-). Catalysed by IMP and pyridine-specific 5'-nucleotidase: MYCTH_2137468.
3. From the substrate of step 1: AMP <=> Adenosine. Reaction R00183. No gene is listed for this step.
4. Adenosine <=> Inosine. Adenosine + H2O <=> Inosine + Ammonia (R01560, EC 3.5.4.4). Catalysed by adenosine deaminase CECR1: MYCTH_2119593, MYCTH_2306716, MYCTH_93330.
5. Inosine <=> Hypoxanthine. Reaction R01863. No gene is listed for this step.
6. Hypoxanthine <=> Xanthine. Hypoxanthine + NAD+ + H2O <=> Xanthine + NADH + H+ (R01768, EC 1.17.1.4). Catalysed by xanthine dehydrogenase/oxidase: MYCTH_2311689. Alternatively: Hypoxanthine + Oxygen + H2O <=> Xanthine + Hydrogen peroxide (R01769, EC 1.17.3.2). Catalysed by xanthine dehydrogenase/oxidase: MYCTH_2311689.
7. Xanthine <=> Urate. Xanthine + NAD+ + H2O <=> Urate + NADH + H+ (R02103, EC 1.17.1.4). Catalysed by xanthine dehydrogenase/oxidase: MYCTH_2311689. Alternatively: Xanthine + H2O + Oxygen <=> Urate + Hydrogen peroxide (R02107, EC 1.17.3.2). Catalysed by xanthine dehydrogenase/oxidase: MYCTH_2311689.

Reaction sequence 71 (genes listed for only part of it):
1. L-Tryptophan <=> L-Formylkynurenine. L-Tryptophan + Oxygen <=> L-Formylkynurenine (R00678, EC 1.13.11.52). Catalysed by indoleamine 2,3-dioxygenase: MYCTH_2300294, MYCTH_2303249, MYCTH_2307600.
2. L-Formylkynurenine <=> L-Kynurenine. Reaction R01959. No gene is listed for this step.
3. L-Kynurenine <=> 3-Hydroxy-L-kynurenine. L-Kynurenine + Oxygen + NADPH + H+ <=> 3-Hydroxy-L-kynurenine + NADP+ + H2O (R01960, EC 1.14.13.9). Catalysed by kynurenine 3-monooxygenase: MYCTH_2308449.
4. 3-Hydroxy-L-kynurenine <=> 3-Hydroxyanthranilate. 3-Hydroxy-L-kynurenine + H2O <=> 3-Hydroxyanthranilate + L-Alanine (R02668, EC 3.7.1.3). Catalysed by kynureninase: MYCTH_2303251, MYCTH_2304561.
5. 3-Hydroxyanthranilate <=> 2-Amino-3-carboxymuconate semialdehyde. 3-Hydroxyanthranilate + Oxygen <=> 2-Amino-3-carboxymuconate semialdehyde (R02665, EC 1.13.11.6). Catalysed by 3-hydroxyanthranilate 3,4-dioxygenase: MYCTH_2294240.
6. 2-Amino-3-carboxymuconate semialdehyde <=> Quinolinate. Quinolinate + H2O <=> 2-Amino-3-carboxymuconate semialdehyde (R04293). Non-enzymatic.
7. Quinolinate <=> Nicotinate D-ribonucleotide. Nicotinate D-ribonucleotide + Diphosphate + CO2 <=> Quinolinate + 5-Phospho-alpha-D-ribose 1-diphosphate (R03348, EC 2.4.2.19). Catalysed by nicotinate-nucleotide pyrophosphorylase (carboxylating): MYCTH_2297423.
8. Nicotinate D-ribonucleotide <=> Deamino-NAD+. ATP + Nicotinate D-ribonucleotide <=> Diphosphate + Deamino-NAD+ (R03005, EC 2.7.7.1, 2.7.7.18). Catalysed by nicotinamide mononucleotide adenylyltransferase: MYCTH_2306323; nicotinamide-nucleotide adenylyltransferase: MYCTH_2311300.
9. Deamino-NAD+ <=> NAD+. ATP + Deamino-NAD+ + L-Glutamine + H2O <=> AMP + Diphosphate + NAD+ + L-Glutamate (R00257, EC 6.3.5.1). Catalysed by NAD+ synthase (glutamine-hydrolysing): MYCTH_79619.

Reaction sequence 72 (genes listed for only part of it):
1. L-Tryptophan <=> L-Formylkynurenine. Reaction R00678 (MYCTH_2300294, MYCTH_2303249, MYCTH_2307600), as in step 1 of reaction sequence 71.
2. L-Formylkynurenine <=> L-Kynurenine. Reaction R01959. No gene is listed for this step.
3. L-Kynurenine <=> 3-Hydroxy-L-kynurenine. Reaction R01960 (MYCTH_2308449), as in step 3 of reaction sequence 71.
4. 3-Hydroxy-L-kynurenine <=> 3-Hydroxyanthranilate. Reaction R02668 (MYCTH_2303251, MYCTH_2304561), as in step 4 of reaction sequence 71.
5. 3-Hydroxyanthranilate <=> 2-Amino-3-carboxymuconate semialdehyde. Reaction R02665 (MYCTH_2294240), as in step 5 of reaction sequence 71.
6. 2-Amino-3-carboxymuconate semialdehyde <=> 2-Aminomuconate semialdehyde. 2-Amino-3-carboxymuconate semialdehyde <=> 2-Aminomuconate semialdehyde + CO2 (R04323, EC 4.1.1.45). Catalysed by aminocarboxymuconate-semialdehyde decarboxylase: MYCTH_2295409.
7. 2-Aminomuconate semialdehyde <=> 2-Aminomuconate. 2-Aminomuconate semialdehyde + NAD+ + H2O <=> 2-Aminomuconate + H+ + NADH (R03889, EC 1.2.1.32). Catalysed by aminomuconate-semialdehyde dehydrogenase: MYCTH_41800.

Reaction sequence 73 (genes listed for only part of it):
1. Xanthine <=> Urate. Reaction R02103 (MYCTH_2311689), as in step 7 of reaction sequence 70. Alternatively: Reaction R02107 (MYCTH_2311689), as in step 7 of reaction sequence 70.
2. Urate <=> 5-Hydroxyisourate. Urate + Oxygen + H2O <=> 5-Hydroxyisourate + Hydrogen peroxide (R02106, EC 1.7.3.3). Catalysed by urate oxidase: MYCTH_2315024.
3. 5-Hydroxyisourate <=> 5-Hydroxy-2-oxo-4-ureido-2,5-dihydro-1H-imidazole-5-carboxylate. 5-Hydroxyisourate + H2O <=> 5-Hydroxy-2-oxo-4-ureido-2,5-dihydro-1H-imidazole-5-carboxylate (R06601, EC 3.5.2.17). Catalysed by 5-hydroxyisourate hydrolase: MYCTH_2314839.
4. 5-Hydroxy-2-oxo-4-ureido-2,5-dihydro-1H-imidazole-5-carboxylate <=> (S)-Allantoin. Reaction R06604. No gene is listed for this step.
5. (S)-Allantoin <=> Allantoate. (S)-Allantoin + H2O <=> Allantoate (R02425, EC 3.5.2.5). Catalysed by allantoinase: MYCTH_2308812.
6. Allantoate <=> Urea. Allantoate + H2O <=> (S)-Ureidoglycolate + Urea (R02422, EC 3.5.3.4). Catalysed by allantoicase: MYCTH_2113541.

Reaction sequence 74:
1. L-Valine <=> 3-Methyl-2-oxobutanoic acid. Reaction R01214 (MYCTH_2122605, MYCTH_2302660, MYCTH_2306813), as in step 5 of reaction sequence 6.
2. 3-Methyl-2-oxobutanoic acid <=> 2-Dehydropantoate. 5,10-Methylenetetrahydrofolate + 3-Methyl-2-oxobutanoic acid + H2O <=> Tetrahydrofolate + 2-Dehydropantoate (R01226, EC 2.1.2.11). Catalysed by 3-methyl-2-oxobutanoate hydroxymethyltransferase: MYCTH_2306650.
3. 2-Dehydropantoate <=> (R)-Pantoate. (R)-Pantoate + NADP+ <=> 2-Dehydropantoate + NADPH + H+ (R02472, EC 1.1.1.169). Catalysed by 2-dehydropantoate 2-reductase: MYCTH_2309751.
4. New starting compound: L-Aspartate <=> beta-Alanine. L-Aspartate <=> beta-Alanine + CO2 (R00489, EC 4.1.1.15). Catalysed by glutamate decarboxylase: MYCTH_2308594, MYCTH_77970.
5. (R)-Pantoate + beta-Alanine <=> Pantothenate. ATP + (R)-Pantoate + beta-Alanine <=> AMP + Diphosphate + Pantothenate (R02473, EC 6.3.2.1). Catalysed by pantoate--beta-alanine ligase: MYCTH_2299569.

Reaction sequence 75 (genes listed for only part of it):
1. Propanoyl-CoA <=> Propenoyl-CoA. Reaction R04432 or R12356. No gene is listed for this step.
2. Propenoyl-CoA <=> 3-Hydroxypropionyl-CoA. 3-Hydroxypropionyl-CoA <=> Propenoyl-CoA + H2O (R03045, EC 4.2.1.17, 4.2.1.-). Catalysed by enoyl-CoA hydratase: MYCTH_2303755; multifunctional beta-oxidation protein: MYCTH_2309890.
3. 3-Hydroxypropionyl-CoA <=> 3-Hydroxypropanoate. 3-Hydroxypropanoate + CoA <=> 3-Hydroxypropionyl-CoA + H2O (R03158, EC 3.1.2.4). Catalysed by 3-hydroxyisobutyryl-CoA hydrolase: MYCTH_2302228.
4. 3-Hydroxypropanoate <=> 3-Oxopropanoate. 3-Hydroxypropanoate + NAD+ <=> 3-Oxopropanoate + NADH + H+ (R01608, EC 1.1.1.59). Catalysed by 3-hydroxyisobutyrate/3-hydroxypropionate dehydrogenase: MYCTH_2310492.
5. 3-Oxopropanoate <=> Acetyl-CoA. 3-Oxopropanoate + CoA + NAD+ <=> Acetyl-CoA + CO2 + NADH + H+ (R00705, EC 1.2.1.18, 1.2.1.27). Catalysed by malonate-semialdehyde dehydrogenase (acetylating) / methylmalonate-semialdehyde dehydrogenase: MYCTH_76126. Alternatively: 3-Oxopropanoate + CoA + NADP+ <=> Acetyl-CoA + CO2 + NADPH + H+ (R00706, EC 1.2.1.18). Catalysed by malonate-semialdehyde dehydrogenase (acetylating) / methylmalonate-semialdehyde dehydrogenase: MYCTH_76126.

Reaction sequence 76:
1. UDP <=> dUDP. Reaction R02018 (MYCTH_2311451, MYCTH_68292), as in step 7 of reaction sequence 13.
2. dUDP <=> dUTP. Reaction R02331 (MYCTH_2301051), as in step 8 of reaction sequence 13.
3. dUTP <=> dUMP. dUTP + H2O <=> dUMP + Diphosphate (R02100, EC 3.6.1.23). Catalysed by dUTP diphosphatase: MYCTH_2296069.

Name of this pathway: Metabolic pathways - Thermothelomyces thermophilus
KEGG pathway mtm01100
